# Phenylalanine metabolism - Gordonia sp. JH63
KEGG pathway goj00360
Organism: Gordonia sp. JH63 (Prokaryotes > Bacteria > Actinomycetota > Gordonia)
The steps and any description are KEGG's general ones. This genome's genes are matched to them by orthology.
Class: Metabolism > Amino acid metabolism

Trans-cinnamate degradation, trans-cinnamate => acetyl-CoA (module M00545, partly present)
Step 1: trans-Cinnamate => cis-3-(3-Carboxyethenyl)-3,5-cyclohexadiene-1,2-diol. trans-Cinnamate + Oxygen + NADH + H+ <=> cis-3-(3-Carboxyethenyl)-3,5-cyclohexadiene-1,2-diol + NAD+ (R06783, EC 1.14.12.19). Catalysed by 3-phenylpropionate/trans-cinnamate dioxygenase ferredoxin reductase component: GR168_00590, GR168_14045.
Step 2: cis-3-(3-Carboxyethenyl)-3,5-cyclohexadiene-1,2-diol => trans-2,3-Dihydroxycinnamate. Reaction R06785. No gene is listed for this step.
Step 3: From the substrate of step 1: trans-Cinnamate => trans-3-Hydroxycinnamate. Reaction R06781. No gene is listed for this step.
Step 4: trans-3-Hydroxycinnamate => trans-2,3-Dihydroxycinnamate. Reaction R06787. No gene is listed for this step.
Step 5: trans-2,3-Dihydroxycinnamate => 2-Hydroxy-6-ketononatrienedioate. trans-2,3-Dihydroxycinnamate + Oxygen <=> 2-Hydroxy-6-ketononatrienedioate (R06788, EC 1.13.11.16). Catalysed by 2,3-dihydroxyphenylpropionate 1,2-dioxygenase: GR168_23135.
Step 6: 2-Hydroxy-6-ketononatrienedioate => 2-Hydroxy-2,4-pentadienoate. Reaction R06789. No gene is listed for this step.
Step 7: 2-Hydroxy-2,4-pentadienoate => 4-Hydroxy-2-oxopentanoate. 2-Hydroxy-2,4-pentadienoate + H2O <=> 4-Hydroxy-2-oxopentanoate (R02601, EC 4.2.1.80). Catalysed by 2-keto-4-pentenoate hydratase: GR168_04200, GR168_20015, GR168_23125.
Step 8: 4-Hydroxy-2-oxopentanoate => Acetaldehyde. Acetaldehyde + Pyruvate <=> 4-Hydroxy-2-oxopentanoate (R00750, EC 4.1.3.39). Catalysed by 4-hydroxy 2-oxovalerate aldolase: dmpG (GR168_04210), dmpG (GR168_19980), dmpG (GR168_23115).
Step 9: Acetaldehyde <=> Acetyl-CoA. Acetaldehyde + CoA + NAD+ <=> Acetyl-CoA + NADH + H+ (R00228, EC 1.2.1.10). Catalysed by acetaldehyde dehydrogenase: GR168_04205, GR168_19975, GR168_23120.

Further reactions
* 2-(1,2-Epoxy-1,2-dihydrophenyl)acetyl-CoA <=> 2-Oxepin-2(3H)-ylideneacetyl-CoA (R09837, EC 5.3.3.18). Catalysed by 2-(1,2-epoxy-1,2-dihydrophenyl)acetyl-CoA isomerase: GR168_15465.
* 3-Oxo-5,6-dehydrosuberyl-CoA => 5-Carboxy-2-pentenoyl-CoA. 3-Oxo-5,6-dehydrosuberyl-CoA + CoA <=> 5-Carboxy-2-pentenoyl-CoA + Acetyl-CoA (R09839, EC 2.3.1.223). Catalysed by 2-(1,2-epoxy-1,2-dihydrophenyl)acetyl-CoA isomerase: GR168_15465.
* 5-Carboxy-2-pentenoyl-CoA => (3S)-3-Hydroxyadipyl-CoA. 5-Carboxy-2-pentenoyl-CoA + H2O <=> (3S)-3-Hydroxyadipyl-CoA (R06942, EC 4.2.1.17). Catalysed by enoyl-CoA hydratase: GR168_04195, GR168_15775, GR168_19770.
* (3S)-3-Hydroxyadipyl-CoA => 3-Oxoadipyl-CoA. (3S)-3-Hydroxyadipyl-CoA + NAD+ <=> 3-Oxoadipyl-CoA + NADH + H+ (R06941, EC 1.1.1.157). Catalysed by 3-hydroxybutyryl-CoA dehydrogenase: GR168_03555, GR168_04065, GR168_19185.
* 3-(2,3-Dihydroxyphenyl)propanoate => 2-Hydroxy-6-oxonona-2,4-diene-1,9-dioate. 3-(2,3-Dihydroxyphenyl)propanoate + Oxygen <=> 2-Hydroxy-6-oxonona-2,4-diene-1,9-dioate (R04376, EC 1.13.11.16). Catalysed by 2,3-dihydroxyphenylpropionate 1,2-dioxygenase: GR168_23135.
* Phenylpropanoate => cis-3-(Carboxy-ethyl)-3,5-cyclo-hexadiene-1,2-diol. Phenylpropanoate + Oxygen + NADH + H+ <=> cis-3-(Carboxy-ethyl)-3,5-cyclo-hexadiene-1,2-diol + NAD+ (R06782, EC 1.14.12.19). Catalysed by 3-phenylpropionate/trans-cinnamate dioxygenase ferredoxin reductase component: GR168_00590, GR168_14045.
* Phenylpyruvate <=> L-Phenylalanine. L-Phenylalanine + 2-Oxoglutarate <=> Phenylpyruvate + L-Glutamate (R00694, EC 2.6.1.9). Catalysed by histidinol-phosphate aminotransferase: hisC (GR168_01780), GR168_11365, GR168_14220, GR168_14885.
* Phenylacetaldehyde <=> Phenylacetic acid. Phenylacetaldehyde + NAD+ + H2O <=> Phenylacetic acid + NADH + H+ (R02536, EC 1.2.1.39). Catalysed by phenylacetaldehyde dehydrogenase: GR168_18015.
* 2-Phenylacetamide => Phenylacetic acid. 2-Phenylacetamide + H2O <=> Phenylacetic acid + Ammonia (R02540, EC 3.5.1.4). Catalysed by amidase: GR168_03240, GR168_21575.
* L-Phenylalanine => 2-Phenylacetamide. L-Phenylalanine + Oxygen <=> 2-Phenylacetamide + CO2 (R00698, EC 1.11.1.21). Catalysed by catalase-peroxidase: katG (GR168_19565).
